Cholesterol metabolism in Escherichia coli 8 0586
Subsystem of AGORA2 Escherichia coli 8 0586, a genome-scale metabolic model of Escherichia coli 8 0586, version 2.01. It holds 5 reactions and 6 genes.

1. Dimethylallyltranstransferase (DMATT), EC 2.5.1.1
   Dimethylallyl diphosphate + Isopentenyl diphosphate → Geranyl diphosphate + Diphosphate  (cytosol)
   Genes: unknown genes and (WP_000347215.1 or BD70_RS03880) and (WP_001047341.1 or BD70_RS22865)
   Rhea 22411; KEGG R01658; MetaNetX MNXR97512

2. Geranyltranstransferase (GRTT), EC 2.5.1.10
   Geranyl diphosphate + Isopentenyl diphosphate → Farnesyl diphosphate + Diphosphate  (cytosol)
   Genes: ((BD70_RS22865 or WP_001047341.1) and (BD70_RS03880 or WP_000347215.1) and unknown genes or (BD70_RS03880 or WP_000347215.1)
   Rhea 19364; KEGG R02003; MetaNetX MNXR99634

3. Farnesyltranstransferase (FRTT), EC 2.5.1.29
   Farnesyl diphosphate + Isopentenyl diphosphate → 2-trans,6-trans,10-trans-geranylgeranyl diphosphate(3-) + Diphosphate  (cytosol)
   Genes: BD70_RS22865 or WP_001047341.1
   MetaNetX MNXR55435

4. Farnesyltranstransferase (Trans, Trans, Cis-Geranylgeranyl Diphosphate-Generating) (FT), EC 2.5.1.-
   Farnesyl diphosphate + Isopentenyl diphosphate → Diphosphate + trans,trans,cis-Geranylgeranyl diphosphate  (cytosol)
   Genes: BD70_RS02260
   MetaNetX MNXR99666

5. Squalene epoxidase (nad[c]) (SQLE)
   H+ + NADH + O2 + squalene → (S)-2,3-epoxysqualene + H2O + NAD+  (cytosol)
   Genes: WP_000649829.1
   MetaNetX MNXR4898

Genes: WP_000347215.1, BD70_RS03880, WP_001047341.1, BD70_RS22865, BD70_RS02260, WP_000649829.1